One subsystem of AGORA2 Staphylococcus aureus M0171, a genome-scale metabolic model of Staphylococcus aureus M0171, version 2.01: 4 reactions and 4 genes.

1. Adenine Phosphoribosyltransferase, EC 2.4.2.7, 2.4.2.8
   Adenine + 5-Phospho-alpha-D-ribose 1-diphosphate → AMP + Diphosphate  (cytosol)
   Genes: B953_RS15195
   Rhea 16612; KEGG R00190; MetaNetX MNXR95482

2. Guanine Phosphoribosyltransferase, EC 2.4.2.22, 2.4.2.7, 2.4.2.8
   Guanine + 5-Phospho-alpha-D-ribose 1-diphosphate → GMP + Diphosphate  (cytosol)
   Genes: B953_RS09315
   Rhea 25427; KEGG R01229; MetaNetX MNXR100409

3. Hypoxanthine Phosphoribosyltransferase (Hypoxanthine), EC 2.4.2.8
   Hypoxanthine + 5-Phospho-alpha-D-ribose 1-diphosphate → IMP + Diphosphate  (cytosol)
   Genes: B953_RS09315
   Rhea 17976; KEGG R01132; MetaNetX MNXR100752

4. uracil phosphoribosyltransferase, EC 2.4.2.9
   5-Phospho-alpha-D-ribose 1-diphosphate + uracil → Diphosphate + UMP  (cytosol)
   Genes: (B953_RS12760 or B953_RS17635) and B953_RS12760
   KEGG R00966; MetaNetX MNXR105142

Subsystem: Nucleotide salvage pathway